KBase model GCF_000026605.1, a genome-scale metabolic model of Streptococcus equi subsp. zooepidemicus: subsystems with one or two reactions
The model file names no subsystems; reactions are grouped by the subsystem or pathway that their identifiers have in BiGG, VMH, KEGG or MetaCyc, so a group may be only a fragment of its pathway.

S-adenosyl-L-methionine cycle I
- S-Ribosylhomocysteine → Homocysteine + 4-5-dihydroxy-2-3-pentanedione in the cytosol. S-ribosylhomocysteine lyase (EC 4.4.1.21), encoded by SZO_RS02230.

Methane metabolism
- ATP + D-fructose-6-phosphate ⇌ ADP + H+ + D-fructose-1,6-bisphosphate in the cytosol. ATP:D-fructose-6-phosphate 1-phosphotransferase (EC 2.7.1.11), encoded by SZO_RS05680.
- D-fructose-1,6-bisphosphate ⇌ Glycerone-phosphate + Glyceraldehyde3-phosphate in the cytosol. D-fructose-1,6-bisphosphate D-glyceraldehyde-3-phosphate-lyase (glycerone-phosphate-forming) (EC 4.1.2.13), encoded by SZO_RS01470.

(aminomethyl)phosphonate degradation
- H2O + PPi → 2 Phosphate + H+ in the cytosol. diphosphate phosphohydrolase (EC 3.6.1.1), encoded by SZO_RS01965.

Cysteine Metabolism
- H2S2O3 + O-Acetyl-L-serine + trdrd → Acetate + H+ + Sulfite + L-Cysteine + trdox in the cytosol. O3-acetyl-L-serine:thiosulfate 2-amino-2-carboxyethyltransferase (reducing, L-cysteine-forming) (EC 2.5.1.47, 2.5.1.49), encoded by SZO_RS02300.

Taurine and hypotaurine metabolism
- ATP + Acetate ⇌ ADP + Acetylphosphate in the cytosol. ATP:acetate phosphotransferase (EC 2.7.2.1, 2.7.2.15), encoded by SZO_RS05280 and SZO_RS00695.
- Phosphate + Acetyl-CoA ⇌ CoA + Acetylphosphate in the cytosol. acetyl-CoA:phosphate acetyltransferase (EC 2.3.1.8), encoded by SZO_RS04885.

Transport, Vacuolar
- H2O [cytosol] → H2O [extracellular space]. H2Ot5, no gene assigned.

Inositol phosphate metabolism
- H2O + Inositol 1-phosphate → Phosphate + L-Inositol in the cytosol. 1D-myo-Inositol 1-phosphate phosphohydrolase (EC 3.1.3.25), encoded by SZO_RS05540.
- H2O + Inositol 4-phosphate → Phosphate + L-Inositol in the cytosol. 1D-myo-Inositol 4-phosphate phosphohydrolase (EC 3.1.3.25), encoded by SZO_RS05540.

Purine and Pyrimidine Biosynthesis
- S-Dihydroorotate + Menaquinone 8 → Orotate + Menaquinol 8 in the cytosol. dihydroorotic acid (menaquinone-8) (EC 1.3.3.1), encoded by SZO_RS07105.

Phenylalanine metabolism
- NAD + CoA + Acetaldehyde ⇌ NADH + Acetyl-CoA + H+ in the cytosol. acetaldehyde:NAD+ oxidoreductase (CoA-acetylating) (EC 1.2.1.10), encoded by SZO_RS00310.
- L-Glutamate + Phenylpyruvate → 2-Oxoglutarate + L-Phenylalanine in the cytosol. L-Phenylalanine:2-oxoglutarate aminotransferase (EC 2.6.1.1, 2.6.1.5, 2.6.1.57), no gene assigned.

Fatty Acid Degradation
- 2 Acetyl-CoA ⇌ CoA + Acetoacetyl-CoA in the cytosol. Acetyl-CoA:acetyl-CoA C-acetyltransferase (EC 2.3.1.9), encoded by (SZO_RS03125 and SZO_RS02880) or (SZO_RS03125 and SZO_RS02880).

Oxidative Phosphorylation
- L-Lactate + Ubiquinone-8 → Pyruvate + Ubiquinol-8 in the cytosol. lactate oxidation (EC 1.1.2.3), encoded by SZO_RS04980.
- L-Lactate + Menaquinone 8 → Pyruvate + Menaquinol 8 in the cytosol. L-Lactate dehydrogenase (menaquinone) (EC 1.1.2.3), encoded by SZO_RS04980.

Transport, Outer Membrane Porin
- Nicotinamide ribonucleotide [extracellular space] ⇌ Nicotinamide ribonucleotide [cytosol]. NMN permease, encoded by SZO_RS03675.
- K+ [extracellular space] ⇌ K+ [cytosol]. Potassium uptake (EC 1.A.1.-.-), encoded by SZO_RS01435.

glycerol degradation I
- Glycerol [cytosol] ⇌ Glycerol [extracellular space]. glycerol transport in/out via diffusion reversible, encoded by SZO_RS03115.

superpathway of phospholipid biosynthesis I (bacteria)
- Glycerol-3-phosphate + strcoa → CoA + 1-octadecanoyl-sn-glycerol 3-phosphate in the cytosol. acyl-CoA:sn-glycerol-3-phosphate 1-O-acyltransferase (EC 2.3.1.15), encoded by SZO_RS04345 and SZO_RS00215.

Carbon fixation in photosynthetic organisms
- Sedoheptulose 1,7-bisphosphate ⇌ Glycerone-phosphate + D-Erythrose4-phosphate in the cytosol. Sedoheptulose 1,7-bisphosphate D-glyceraldehyde-3-phosphate-lyase (EC 4.1.2.-, 4.1.2.13), encoded by SZO_RS01470.
- D-fructose-6-phosphate + Glyceraldehyde3-phosphate ⇌ D-Xylulose5-phosphate + D-Erythrose4-phosphate in the cytosol. D-Fructose 6-phosphate:D-glyceraldehyde-3-phosphate glycolaldehyde transferase (EC 2.2.1.1), encoded by SZO_RS02080 or SZO_RS00725 or SZO_RS00720.

Peptidoglycan Metabolism
- ATP + NH3 + Undecaprenyl-diphospho-N-acetylmuramoyl-(N-acetylglucosamine)-L-alanyl-D-glutamyl-L-lysyl-D-alanyl-D-alanine → ADP + Phosphate + H+ + Undecaprenyl-diphospho-N-acetylmuramoyl-(N-acetylglucosamine)-L-alanyl-D-glutaminyl-L-lysyl-D-alanyl-D-alanine in the cytosol. Undecaprenyl-diphospho-N-acetylmuramoyl-(N-acetylglucosamine)- (EC 6.3.1.2), encoded by SZO_RS08780.

Lipoic acid metabolism
- ATP + Lipoate ⇌ PPi + Lipoyl-AMP in the cytosol. ATP:lipoate adenylyltransferase (EC 2.7.7.63), encoded by SZO_RS03975.

superoxide radicals degradation
- 2 H+ + 2 O2- → O2 + H2O2 in the cytosol. Superoxide:superoxide oxidoreductase (EC 1.15.1.1), encoded by SZO_RS06995.

superpathway of chorismate metabolism
- H2O + GTP → Formate + H+ + 7,8-Dihydroneopterin 3'-triphosphate in the cytosol. GTP 7,8-8,9-dihydrolase (EC 3.5.4.16), encoded by SZO_RS04775.
- 1-4-Dihydroxy-2-naphthoate + Farnesylfarnesylgeraniol → CO2 + PPi + 2-Demethylmenaquinol 8 in the cytosol. 1,4-dihydroxy-2-naphthoate octaprenyltransferase (EC 2.5.1.74), no gene assigned.

Lysine degradation
- 2-Oxo-6-aminocaproate → H2O + H+ + delta1-Piperideine-2-carboxylate in the cytosol. 6-Amino-2-oxohexanoate cyclation, no gene assigned.
- Butyryl-CoA + Acetoacetate ⇌ Butyrate + Acetoacetyl-CoA in the cytosol. Butanoyl-CoA:acetoacetate CoA-transferase (EC 2.8.3.9), encoded by SZO_RS02885 or SZO_RS02890.

Nitrogen metabolism
- H+ + H2CO3 ⇌ H2O + CO2 in the cytosol. carbonate hydro-lyase (carbon-dioxide-forming) (EC 4.2.1.1), encoded by SZO_RS09080.

rubber biosynthesis
- Isopentenyldiphosphate + Farnesyldiphosphate → PPi + H+ + trans,trans,cis-Geranylgeranyl diphosphate in the cytosol. Farnesyl diphosphate:Isopentenyl diphosphate farnesyl cistransferase (EC 2.5.1.-), encoded by SZO_RS01170.

glycerol degradation V
- Phosphoenolpyruvate + Glycerone ⇌ Pyruvate + Glycerone-phosphate in the cytosol. Phosphoenolpyruvate:glycerone phosphotransferase (EC 2.7.1.121), encoded by SZO_RS03110 or SZO_RS03110 or SZO_RS03105 or SZO_RS03100.

ATP biosynthesis
- ADP [cytosol] + Phosphate [cytosol] + 4 H+ [extracellular space] ⇌ H2O [cytosol] + ATP [cytosol] + 3 H+ [cytosol]. F(1)-ATPase (EC 3.6.3.14, 7.1.2.2), encoded by SZO_RS06080 and SZO_RS06095 and SZO_RS06100 and SZO_RS06090 and SZO_RS06085.

Carbohydrates and related molecules
- H2O + Salicin-6P → D-glucose-6-phosphate + Saligenin in the cytosol. 6-phospho-beta-glucosidase, encoded by SZO_RS03260.

D-Alanine metabolism
- L-Alanine ⇌ D-Alanine in the cytosol. alanine racemase (EC 5.1.1.1), encoded by SZO_RS08380.
- ATP + 2 D-Alanine → ADP + Phosphate + H+ + Ala-Ala in the cytosol. D-AlanineD-Alanine ligase (ADP-forming) (EC 6.3.2.4), no gene assigned.

Butanoate metabolism
- ATP + CoA + Acetoacetate → PPi + AMP + H+ + Acetoacetyl-CoA in the cytosol. Acetoacetate:CoA ligase (AMP-forming) (EC 6.2.1.16), encoded by SZO_RS03130.

Glyoxylate and dicarboxylate metabolism
- 4-Hydroxy-2-oxoglutarate ⇌ Pyruvate + Glyoxalate in the cytosol. 4-hydroxy-2-oxoglutarate glyoxylate-lyase (pyruvate-forming) (EC 4.1.3.16, 4.1.3.42), encoded by SZO_RS03600 and SZO_RS06840.
- H2O + 2-Phosphoglycolate → Phosphate + Glycolate in the cytosol. 2-Phosphoglycolate phosphohydrolase (EC 3.1.3.18), encoded by SZO_RS09945.

acetoin degradation
- NAD + CoA + ACTN ⇌ NADH + Acetyl-CoA + H+ + Acetaldehyde in the cytosol. acetyl-CoA:acetoin O-acetyltransferase (EC 2.3.1.190), encoded by SZO_RS03965 and SZO_RS03955 and SZO_RS03960 and SZO_RS03970.

enterobacterial common antigen biosynthesis
- UDP-N-acetylglucosamine + Undecaprenylphosphate ⇌ UMP + Undecaprenyl diphospho N-acetyl-glucosamine in the cytosol. UDP-N-acetyl-D-glucosamine:undecaprenyl-phosphate N-acetyl-D-glucosamine phosphotransferase (EC 2.7.8.33), encoded by SZO_RS01525.

Transport, extracellular
- Phosphate [extracellular space] + 3 Na+ [extracellular space] ⇌ Phosphate [cytosol] + 3 Na+ [cytosol]. phosphate transport in/out via three Na+ symporter (EC 2.A.58.-.-), encoded by SZO_RS07875.
- Ca2+ [extracellular space] + H+ [cytosol] → Ca2+ [cytosol] + H+ [extracellular space]. calcium transport in/out via proton antiporter (EC 2.A.19.-.-), no gene assigned.

long-chain fatty acid activation
- ATP + CoA + ocdca → PPi + AMP + H+ + strcoa in the cytosol. acyl-coenzyme A ligase (EC 6.2.1.3), encoded by SZO_RS03130.
- ATP + CoA + Myristic acid → PPi + AMP + H+ + Myristoyl-CoA in the cytosol. acyl-coenzyme A ligase (EC 6.2.1.3), encoded by SZO_RS03130.

Channel-type facilitator
- H+ [extracellular space] + K+ [cytosol] ⇌ H+ [cytosol] + K+ [extracellular space]. potassium transport out via proton antiport (EC 2.A.37.-.-), encoded by SZO_RS01725 or SZO_RS01720.

Nucleotide Metabolism
- AMP + Triphosphate ⇌ ADP + PPi in the cytosol. adenylate kinase (Inorganic triphosphate), encoded by SZO_RS00445.

superpathway of histidine, purine, and pyrimidine biosynthesis
- S-Dihydroorotate + Ubiquinone-8 → Orotate + Ubiquinol-8 in the cytosol. (S)-dihydroorotate:quinone oxidoreductase (EC 1.3.3.1, 1.3.5.2), encoded by SZO_RS07105.

sedoheptulose bisphosphate bypass
- ATP + Sedoheptulose7-phosphate ⇌ ADP + H+ + Sedoheptulose 1,7-bisphosphate in the cytosol. ATP:Sedoheptulose 7-phosphate 1-phosphotransferase (EC 2.7.1.11), encoded by SZO_RS05680.

Transport, periplasmatic
- Phosphoenolpyruvate [cytosol] + CELB [extracellular space] ⇌ Pyruvate [cytosol] + cellobiose 6-phoshate [cytosol]. cellobiose transport via PEP:Pyr PTS, encoded by (SZO_RS02930 and SZO_RS02935 and SZO_RS09460 and SZO_RS02925 and SZO_RS09470 and SZO_RS03710 and SZO_RS03700) or (SZO_RS03695 and SZO_RS09465 and SZO_RS02920).

Fatty acid activation
- ATP + CoA + octadecenoate → PPi + AMP + Octadecenoyl-CoA in the cytosol. fatty-acid--CoA ligase (octadecenoate), encoded by SZO_RS03130.

Benzoate degradation
- 2-Hydroxymuconate → 4-Oxalocrotonate in the cytosol. 4-oxalocrotonate tautomerase (EC 5.3.2.-, 5.3.2.6), encoded by SZO_RS04925.

Citric Acid Cycle
- Fumarate + 2-Demethylmenaquinol 8 → Succinate + 2-Demethylmenaquinone 8 in the cytosol. fumarate reductase (EC 1.3.99.1), no gene assigned.

beta-Alanine metabolism
- L-Aspartate + H+ → CO2 + beta-Alanine in the cytosol. L-aspartate 1-carboxy-lyase (beta-alanine-forming) (EC 4.1.1.11, 4.1.1.15), no gene assigned.
- ATP + beta-Alanine + Pantoate → PPi + AMP + 2 H+ + PAN in the cytosol. (R)-Pantoate:beta-alanine ligase (AMP-forming) (EC 6.3.2.1), no gene assigned.

Valine, leucine, and isoleucine metabolism
- NADH + H+ + Dimethylacryloyl-CoA → NAD + Isovaleryl-CoA in the cytosol. acyl-CoA dehydrogenase (isovaleryl-CoA) (EC 1.3.99.10), no gene assigned.
- NAD + 2-Isopropylmalate → NADH + CO2 + 4MOP in the cytosol. 3-isopropylmalate dehydrogenase, no gene assigned.

Teichoic acid biosynthesis
- Isopentenyldiphosphate + all-trans-Hexaprenyl diphosphate → PPi + H+ + all-trans-Heptaprenyl diphosphate in the cytosol. trans-hexaprenyltranstransferase (EC 2.5.1.-, 2.5.1.30), no gene assigned.

L-lysine biosynthesis I
- Pyruvate + L-Aspartate4-semialdehyde → 2 H2O + H+ + Dihydrodipicolinate in the cytosol. L-Aspartate-4-semialdehyde hydro-lyase (adding pyruvate and cyclizing) (EC 4.2.1.52), no gene assigned.

Threonine and Lysine Metabolism
- NADPH + NH3 + 2 H+ + tetrahydrodipicolinate → NADP + meso-2,6-Diaminopimelate in the cytosol. diaminopimelate dehydrogenase, no gene assigned.

poly(ribitol phosphate) wall teichoic acid biosynthesis I (B. subtilis)
- UDP-N-acetyl-D-mannosamine + Undecaprenyl diphospho N-acetyl-glucosamine → UDP + N-Acetyl-beta-D-mannosaminyl-1,4-N-acetyl-D- glucosaminyldiphosphoundecaprenol in the cytosol. UDP-N-acetyl-D-mannosamine:N-acetyl-beta-D-glucosaminyldiphosphoundecaprenol beta-1,4-N-acetylmannosaminyltransferase (EC 2.4.1.187), no gene assigned.

Fatty acid synthesis
- 16 NADPH + 15 H+ + Acetoacetyl-ACP + 7 Malonyl-acyl-carrierprotein- → 8 H2O + 16 NADP + 7 CO2 + 7 ACP + Octadecanoyl-ACP in the cytosol. Fatty acid biosynthesis (n-C18:0), no gene assigned.

superpathway of branched chain amino acid biosynthesis
- NADPH + H+ + 2-Aceto-2-hydroxybutanoate → NADP + 2,3-Dihydroxy-3-methylvalerate in the cytosol. ketol-acid reductoisomerase (2-Acetolactate) (EC 1.1.1.86), no gene assigned.

Toluene degradation
- H2O + NADP + p-Hydroxybenzaldehyde → NADPH + 2 H+ + 4-Hydroxybenzoate in the cytosol. 4-Hydroxybenzaldehyde:NADP+ oxidoreductase (EC 1.2.1.7), no gene assigned.